Styrene degradation in an organism or community that the file does not name
Subsystem of athaliana (AuReMe/aureme_docker), a genome-scale metabolic model of an organism or community that the file does not name. It holds 4 reactions and 5 genes.

- Acetaldehyde + Pyruvate_c <=> 4-Hydroxy-2-oxopentanoate in the cytosol. threonine aldolase family protein (EC 4.1.3.39), no gene assigned.
- Acetoacetate + Fumarate <=> 4-Fumarylacetoacetate + H2O_c in the cytosol. fumarylacetoacetase, putative (EC 3.7.1.2), encoded by Q8RW90_AT1G12050.
- Phenylacetonitrile + 2 H2O_c => Phenylacetic acid + NH3_c in the cytosol. NIT2 (NITRILASE 2) (EC 3.5.5.1), encoded by P32962_AT3G44300 or Q1LYZ1_AT3G44300 or P46010_AT3G44320 or P46011_AT5G22300.
- Homogentisate + Oxygen_c => 4-Maleylacetoacetate in the cytosol. homogentisate 1,2-dioxygenase (EC 1.13.11.5), no gene assigned.